Thiamine metabolism in Yarrowia lipolytica
Subsystem of Genome-scale model of Yarrowia lipolytica W29 (yhong075-sketch/iyali26_gem), a genome-scale metabolic model of Yarrowia lipolytica. It holds 9 reactions and 10 genes.

1. thiamin phosphatase, EC 3.1.3.-, 3.1.3.2
   H2O + TMP → phosphate + thiamine  (extracellular)
   Genes: YALI1_C09285g [YALI1C09285g] or (YALI1_A12688g [YALI1A12688g] and COBRAProtein92 [YALI1E32054g] and YALI1_E38701g [YALI1E38701g] and COBRAProtein94 [YALI1E41893g] and YALI1_F30289g [YALI1F30289g] and YALI1_F33143g [YALI1F33143g])
   Rhea 47948, 47949; KEGG R02135; MetaNetX MNXR104823

2. hydroxyethylthiazole kinase, EC 2.7.1.50
   ATP + 5-(2-hydroxyethyl)-4-methylthiazole → H+_p+1 + ADP + 4-methyl-5-(2-phosphonooxyethyl)thiazole  (cytoplasm)
   Genes: YALI1_C22186g [YALI1C22186g]
   Rhea 24212, 24213; KEGG R04448; MetaNetX MNXR100611

3. thiamine-phosphate diphosphorylase, EC 2.5.1.3
   H+_p+1 + 4-methyl-5-(2-phosphonooxyethyl)thiazole + 4-amino-2-methyl-5-diphosphomethylpyrimidine → diphosphate + TMP  (cytoplasm)
   Genes: YALI1_C22186g [YALI1C22186g]
   Rhea 47848, 47849; KEGG R10712; MetaNetX MNXR114031

4. thiamin phosphatase, EC 3.1.3.-, 3.1.3.1, 3.1.3.2, 3.1.3.100
   H2O + TMP → phosphate + thiamine  (cytoplasm)
   Rhea 47948, 47949; KEGG R02135; MetaNetX MNXR104823

5. thiamine diphosphokinase, EC 2.7.6.2
   ATP + thiamine → H+_p+1 + AMP + TDP  (cytoplasm)
   Genes: YALI1_E25443g [YALI1E25443g]
   Rhea 11576, 11577; KEGG R00619; MetaNetX MNXR104886

6. thiamine-diphosphate kinase, EC 2.7.6.2
   ATP + TDP → ADP + TTP  (cytoplasm)
   Genes: YALI1_E25443g [YALI1E25443g]
   Rhea 11240, 11241; KEGG R00616; MetaNetX MNXR104888

7. thiaminase, EC 3.5.99.2
   H2O + thiamine → H+_p+1 + 5-(2-hydroxyethyl)-4-methylthiazole + 4-amino-5-hydroxymethyl-2-methylpyrimidine  (cytoplasm)
   Rhea 17509, 17510; KEGG R02133; MetaNetX MNXR104901

8. hydroxymethylpyrimidine kinase (ATP), EC 2.7.1.49
   ATP + 4-amino-5-hydroxymethyl-2-methylpyrimidine → ADP + 4-amino-2-methyl-5-phosphomethylpyrimidine  (cytoplasm)
   Genes: YALI1_E05103g [YALI1E05103g]
   Rhea 23096, 23097; KEGG R03471; MetaNetX MNXR188235

9. phosphomethylpyrimidine kinase, EC 2.7.4.7
   ATP + 4-amino-2-methyl-5-phosphomethylpyrimidine → ADP + 4-amino-2-methyl-5-diphosphomethylpyrimidine  (cytoplasm)
   Genes: YALI1_E05103g [YALI1E05103g]
   Rhea 19893, 19894; KEGG R04509; MetaNetX MNXR103045